One subsystem of 1313.39228 (emmamglass/Bacterial_Pathogens_GENRE_Database), a genome-scale metabolic model of an organism or community that the file does not name: 15 reactions and 10 genes.
The model file names no subsystems; reactions are grouped by the subsystem or pathway that their identifiers have in BiGG, VMH, KEGG or MetaCyc, so a group may be only a fragment of its pathway.
Identifiers like fhw:RN87_10640 are KEGG genes, often of other species, which seem to stand in for this genome's matching genes.

1. Gtp 8,9-Hydrolase, EC 3.5.4.16
   GTP + H2O -> Formamidopyrimidine nucleoside triphosphate + H+  (cytosol)
   Genes: fhw:RN87_10640 or spw:SPCG_0304

2. Formamidopyrimidine Nucleoside Triphosphate Amidohydrolase, EC 3.5.4.16
   H2O + Formamidopyrimidine nucleoside triphosphate <-> Formate + 2,5-Diaminopyrimidine nucleoside triphosphate + H+  (cytosol)
   Genes: fhw:RN87_10640 or spw:SPCG_0304

3. 2,5-Diaminopyrimidine Nucleoside Triphosphate Mutase, EC 3.5.4.16
   2,5-Diaminopyrimidine nucleoside triphosphate <-> 2,5-Diamino-6-(5'-triphosphoryl-3',4'-trihydroxy-2'-oxopentyl)- amino-4-oxopyrimidine  (cytosol)
   Genes: fhw:RN87_10640 or spw:SPCG_0304

4. 2-Amino-4-Hydroxy-6-(Erythro-1,2,3-Trihydroxypropyl) Dihydropteridine Triphosphate Hydrolase, EC 3.5.4.16
   2,5-Diamino-6-(5'-triphosphoryl-3',4'-trihydroxy-2'-oxopentyl)- amino-4-oxopyrimidine -> 7,8-Dihydroneopterin 3'-triphosphate + H2O  (cytosol)
   Genes: fhw:RN87_10640 or spw:SPCG_0304

5. Dihydroneopterin triphosphate pyrophosphatase, EC 3.6.1.-, 3.6.1.67
   H2O + 7,8-Dihydroneopterin 3'-triphosphate -> Dihydroneopterin phosphate + PPi + H+  (cytosol)
   Genes: soi:I872_01805

6. Aminodeoxychorismate Synthase, EC 2.6.1.85
   L-Glutamine + Chorismate <-> ADC + L-Glutamate  (cytosol)
   Genes: spw:SPCG_0621

7. Folylpolyglutamate synthase, EC 6.3.2.17
   ATP + L-Glutamate + Tetrahydrofolate <-> THF-L-glutamate + ADP + Phosphate + H+  (cytosol)
   Genes: snb:SP670_0272 or spw:SPCG_0303

8. Tetrahydrofolyl-[Glu](n):L-glutamate gamma-ligase (ADP-forming), EC 6.3.2.17
   ATP + L-Glutamate <-> ADP + Phosphate + THF-L-glutamate  (cytosol)
   Genes: snb:SP670_0272 or spw:SPCG_0303

9. 7,8-dihydrofolate synthetase, EC 6.3.2.12, 6.3.2.17
   ATP + L-Glutamate + Dihydropteroate -> ADP + Phosphate + H+ + Dihydrofolate  (cytosol)
   Genes: snb:SP670_0272 or spw:SPCG_0303

10. Aminodeoxychorismate Lyase, EC 4.1.3.38
   ADC -> ABEE + Pyruvate + H+  (cytosol)
   Genes: spw:SPCG_0621

11. (2-amino-4-hydroxy-7,8-dihydropteridin-6-yl)methyl-diphosphate:4-aminobenzoate 2-amino-4-hydroxydihydropteridine-6-methenyltransferase, EC 2.5.1.15
   2-Amino-4-hydroxy-6-hydroxymethyl-7-8-dihydropteridinediphosphate + ABEE -> Dihydropteroate + PPi  (cytosol)
   Genes: snv:SPNINV200_02710

12. 2-Amino-4-hydroxy-6-hydroxymethyl-7,8-dihydropteridine:4-, EC 2.5.1.15
   6-hydroxymethyl dihydropterin + ABEE <-> H2O + Dihydropteroate  (cytosol)
   Genes: snv:SPNINV200_02710

13. 7-Aminomethyl-7-Carbaguanine:Nadp+ Oxidoreductase, EC 1.7.1.13
   Base Q + 2 NADP <-> 7-Cyano-7-deazaguanine + 2 NADPH + 3 H+  (cytosol)
   Genes: spp:SPP_1776 or lfa:LFA_3198

14. Dihydroneopterin Aldolase, EC 4.1.2.25
   Dihydroneopterin <-> Glycolaldehyde + 6-hydroxymethyl dihydropterin  (cytosol)
   Genes: spw:SPCG_0305

15. 2-amino-4-hydroxy-6-hydroxymethyldihydropteridine diphosphokinase, EC 2.7.6.3
   ATP + 6-hydroxymethyl dihydropterin <-> AMP + 2 H+ + 2-Amino-4-hydroxy-6-hydroxymethyl-7-8-dihydropteridinediphosphate  (cytosol)
   Genes: spw:SPCG_0305

Genes: fhw:RN87_10640, spw:SPCG_0304, spw:SPCG_0621, spp:SPP_1776, lfa:LFA_3198, soi:I872_01805, snv:SPNINV200_02710, snb:SP670_0272, spw:SPCG_0303, spw:SPCG_0305

Subsystem: Folate biosynthesis